Tyrosine, Tryptophan, and Phenylalanine Metabolism in an organism or community that the file does not name
Subsystem of CS_Ca_W_Cu (mkulyashov/20ZR_CS_GSM_model_mSystems), a genome-scale metabolic model of an organism or community that the file does not name. It holds 9 reactions and 11 genes.
The model file names no subsystems; reactions are grouped by the subsystem or pathway that their identifiers have in BiGG, VMH, KEGG or MetaCyc, so a group may be only a fragment of its pathway.

reaction | equation | compartment | EC | gene rule | PMID
DHQS: 3-dehydroquinate synthase | 3-deoxy-D-arabino-heptulosonate-7-phosphate -> phosphate + 3-dehydroquinate | cytosol | 4.2.3.4 | - | -
PSCVT: 3-enolpyruvylshikimate-5-phosphate synthetase | phosphoenolpyruvate + shikimate-3-phosphate -> phosphate + 5-enolpyruvyl-shikimate-3-phosphate | cytosol | 2.5.1.19 | MEALZ_2495 | -
CHORS: chorismate synthase | 5-enolpyruvyl-shikimate-3-phosphate -> phosphate + chorismate | cytosol | 4.2.3.5 | MEALZ_1552 | -
ANS: anthranilate synthase | L-glutamine + chorismate -> H+ + pyruvate + L-glutamate + anthranilate | cytosol | 4.1.3.27 | (MEALZ_0150 and MEALZ_0151) or MEALZ_3554 | -
ANPRT: anthranilate phosphoribosyltransferase | 5-phospho-alpha-D-ribose 1-diphosphate + anthranilate -> diphosphate + N-(5'-phosphoribosyl)-anthranilate | cytosol | 2.4.2.18 | MEALZ_0149 or (MEALZ_0150 and MEALZ_0151) | -
PPND: prephenate dehydrogenase | NAD+ + prephenate -> NADH + CO2 + 4-hydroxyphenylpyruvate | cytosol | 1.3.1.12 | MEALZ_2496 | -
PPNDH: prephenate dehydratase | H+ + prephenate -> H2O + CO2 + 2-oxo-3-phenylpropanoate | cytosol | 4.2.1.51, 4.2.1.91 | MEALZ_2498 | -
IGPS: indole-3-glycerol-phosphate synthase | H+ + 1-(o-carboxyphenylamino)-1'-deoxyribulose-5'-phosphate -> H2O + CO2 + (1S,2R)-1-C-(indol-3-yl)glycerol 3-phosphate | cytosol | 4.1.1.48 | MEALZ_0148 | -
TRPS1: tryptophan synthase (indoleglycerol phosphate) | L-serine + (1S,2R)-1-C-(indol-3-yl)glycerol 3-phosphate -> H2O + D-glyceraldehyde 3-phosphate + L-tryptophan | cytosol | 4.2.1.20 | MEALZ_1483 and MEALZ_1484 | -